# Cardiolipin Biosynthesis CL(18:4(6Z,9Z,12Z,15Z)/20:4(5Z,8Z,11Z,14Z)/18:1(9Z)/20:4(5Z,8Z,11Z,14Z)) (SMP0250014)

Organism: Homo sapiens
Category: Metabolic

## Description
Cardiolipin (CL) is an important component of the inner mitochondrial membrane where it constitutes about 20% of the total lipid composition. It is essential for the optimal function of numerous enzymes that are involved in mitochondrial energy metabolism (Wikipedia). Cardiolipin biosynthesis occurs mainly in the mitochondria, but there also exists an alternative synthesis route for CDP-diacylglycerol that takes place in the endoplasmic reticulum. This second route may supplement this pathway. All membrane-localized enzymes are coloured dark green in the image. First, dihydroxyacetone phosphate (or glycerone phosphate) from glycolysis is used by the cytosolic enzyme glycerol-3-phosphate dehydrogenase [NAD(+)] to synthesize sn-glycerol 3-phosphate. Second, the mitochondrial outer membrane enzyme glycerol-3-phosphate acyltransferase esterifies an acyl-group to the sn-1 position of sn-glycerol 3-phosphate to form 1-acyl-sn-glycerol 3-phosphate (lysophosphatidic acid or LPA). Third, the enzyme 1-acyl-sn-glycerol-3-phosphate acyltransferase converts LPA into phosphatidic acid (PA or 1,2-diacyl-sn-glycerol 3-phosphate) by esterifying an acyl-group to the sn-2 position of the glycerol backbone. PA is then transferred to the inner mitochondrial membrane to continue cardiolipin synthesis. Fourth, magnesium-dependent phosphatidate cytidylyltransferase catalyzes the conversion of PA into CDP-diacylglycerol. Fifth, CDP-diacylglycerol--glycerol-3-phosphate 3-phosphatidyltransferase synthesizes phosphatidylglycerophosphate (PGP). Sixth, phosphatidylglycerophosphatase and protein-tyrosine phosphatase dephosphorylates PGP to form phosphatidylglycerol (PG). Last, cardiolipin synthase catalyzes the synthesis of cardiolipin by transferring a phosphatidyl group from a second CDP-diacylglycerol to PG. It requires a divalent metal cation cofactor.

## Proteins
Glycerol-3-phosphate dehydrogenase [NAD(+)], cytoplasmic (GPD1, P21695); 1-Acyl-sn-glycerol-3-phosphate acyltransferase epsilon (AGPAT5, Q9NUQ2); Phosphatidate cytidylyltransferase 2 (CDS2, O95674); CDP-diacylglycerol--glycerol-3-phosphate 3-phosphatidyltransferase, mitochondrial (PGS1, Q32NB8); Phosphatidylglycerophosphatase and protein-tyrosine phosphatase 1 (PTPMT1, Q8WUK0); Cardiolipin synthase (CRLS1, Q9UJA2); Glycerol-3-phosphate acyltransferase

## Genes in the diagram
GPAM

## Metabolites
Arachidonyl-CoA; CDP-DG(18:1(9Z)/20:4(5Z,8Z,11Z,14Z)); Coenzyme A; Cytidine monophosphate; Cytidine triphosphate; Dihydroxyacetone phosphate; Glycerol 3-phosphate; Hydrogen Ion; LysoPA(18:4(6Z,9Z,12Z,15Z)/0:0); NAD; NADH; PA(18:4(6Z,9Z,12Z,15Z)/20:4(5Z,8Z,11Z,14Z)); PG(16:0/16:0); Phosphate; Pyrophosphate; Stearidonoyl-CoA; Water

## Reactions among these elements
1. Dihydroxyacetone phosphate + NADH => Glycerol 3-phosphate + NAD; catalyst: Glycerol-3-phosphate dehydrogenase [NAD(+)], cytoplasmic (GPD1)
2. Stearidonoyl-CoA + Glycerol 3-phosphate => Coenzyme A + LysoPA(18:4(6Z,9Z,12Z,15Z)/0:0); catalyst: Glycerol-3-phosphate acyltransferase (GPAM)
3. LysoPA(18:4(6Z,9Z,12Z,15Z)/0:0) + Arachidonyl-CoA => Coenzyme A + PA(18:4(6Z,9Z,12Z,15Z)/20:4(5Z,8Z,11Z,14Z)); catalyst: 1-Acyl-sn-glycerol-3-phosphate acyltransferase epsilon

## References
PMID 16678169, PMID 21173190, PMID 22409430, PMID 18238778, PMID 24549054, PMID 7772607, PMID 14702039, PMID 17974005